One subsystem of KBase model GCF_000191045.1, a genome-scale metabolic model of Desulfurobacterium thermolithotrophum DSM 11699: 6 reactions and 11 genes.
The model file names no subsystems; reactions are grouped by the subsystem or pathway that their identifiers have in BiGG, VMH, KEGG or MetaCyc, so a group may be only a fragment of its pathway.

reaction | equation | compartment | EC | gene rule | PMID
hydrogenase (ubiquinone-8: 2 protons) | 2 H+ [cytosol] + H2 [cytosol] + Ubiquinone-8 [cytosol] → 2 H+ [extracellular space] + Ubiquinol-8 [cytosol] | several | 1.18.99.1 | DESTER_RS01595 | -
succinate dehyrdogenase | FADH2 + Ubiquinone-8 → FAD + H+ + Ubiquinol-8 | cytosol | - | DESTER_RS02280 and DESTER_RS02290 and DESTER_RS02275 and DESTER_RS02285 | -
Trimethylamine N-oxide reductase (demethylmenaquinol 8) | H+ [cytosol] + (CH3)3NO [cytosol] + 2-Demethylmenaquinol 8 [extracellular space] ⇌ H2O [cytosol] + (CH3)3N [cytosol] + 2-Demethylmenaquinone 8 [extracellular space] | several | - | DESTER_RS04875 | -
Trimethylamine N-oxide reductase (menaquinol 8) | H+ [cytosol] + (CH3)3NO [cytosol] + Menaquinol 8 [extracellular space] ⇌ H2O [cytosol] + (CH3)3N [cytosol] + Menaquinone 8 [extracellular space] | several | - | DESTER_RS04875 | -
Nitrate reductase (Ubiquinol-8) | 2 H+ [cytosol] + Nitrate [cytosol] + Ubiquinol-8 [cytosol] → H2O [cytosol] + 2 H+ [extracellular space] + Nitrite [cytosol] + Ubiquinone-8 [cytosol] | several | 1.7.99.4 | DESTER_RS07845 and DESTER_RS04990 | -
cytochrome oxidase bd (menaquinol-8: 2 protons) | 0.5 O2 [cytosol] + 2 H+ [cytosol] + Menaquinol 8 [cytosol] → H2O [cytosol] + 2 H+ [extracellular space] + Menaquinone 8 [cytosol] | several | - | DESTER_RS01595 or DESTER_RS01590 or (DESTER_RS02295 and DESTER_RS02270) | -

Subsystem: Oxidative Phosphorylation